4-hydroxyphenylacetate degradation in Roseibium suaedae
Subsystem of Roseibium_suaedae (AuReMe/HoloInteract), a genome-scale metabolic model of Roseibium suaedae. It holds 4 reactions and 4 genes.

- (3,4-dihydroxyphenyl)acetate + dioxygen => 2-hydroxy-5-carboxymethylmuconate semialdehyde + H+ in the cytosol. 3,4-dihydroxyphenylacetate 2,3-dioxygenase, encoded by BUA94_RS02340.
- 2-hydroxy-5-carboxymethylmuconate semialdehyde + NAD+ + H2O => 2 H+ + 5-carboxymethyl-2-hydroxymuconate + NADH in the cytosol. 5-carboxymethyl-2-hydroxymuconic-semialdehyde dehydrogenase, encoded by BUA94_RS02345.
- 5-carboxymethyl-2-hydroxymuconate => (3E,5R)-5-carboxy-2-oxohept-3-enedioate in the cytosol. 5-carboxymethyl-2-hydroxymuconate Delta-isomerase, encoded by BUA94_RS02350.
- (4Z)-2-oxohept-4-enedioate + H2O => (4S)-4-hydroxy-2-oxoheptanedioate in the cytosol. 2-oxo-hept-3-ene-1,7-dioate hydratase, encoded by BUA94_RS02325.

Genes: BUA94_RS02340, BUA94_RS02350, BUA94_RS02345, BUA94_RS02325